One subsystem of 1280954.3 (emmamglass/ProbioticsAndWomensHealth), a genome-scale metabolic model of Hyphomonas polymorpha PS728: 5 reactions and 9 genes.
The model file names no subsystems; reactions are grouped by the subsystem or pathway that their identifiers have in BiGG, VMH, KEGG or MetaCyc, so a group may be only a fragment of its pathway.
Identifiers like cup:BKK80_04600 are KEGG genes, often of other species, which seem to stand in for this genome's matching genes.

1. Dienelactone Hydrolase, EC 3.1.1.45
   2-Chloro-5-methyl-cis-dienelactone + H2O <-> 2-Chloro-5-methylmaleylacetate + H+  (cytosol)
   Genes: cup:BKK80_04600 or kal:KALB_5842 or agv:OJF2_09850 or thc:TCCBUS3UF1_17280 or hne:HNE_0527 or bdm:EQG53_04535

2. Dienelactone Hydrolase, EC 3.1.1.45
   3-Chloro-2-methylmaleylacetate + H+ -> 3-Chloro-2-methyldienelactone + H2O  (cytosol)
   Genes: cup:BKK80_04600 or kal:KALB_5842 or agv:OJF2_09850 or thc:TCCBUS3UF1_17280 or hne:HNE_0527 or bdm:EQG53_04535

3. Aromatic Alcohol:Nad+ Oxidoreductase, EC 1.1.1.90
   Phenylcarbinol + NAD <-> Benzaldehyde + NADH + H+  (cytosol)
   Genes: spyg:YGS_C1P1365 or hne:HNE_2119

4. Toluene,NADPH:oxogen oxidoreductase (2-hydroxylating), EC 1.14.13.7
   Toluol + NADPH + O2 + H+ -> o-Cresol + H2O + NADP  (cytosol)
   Genes: kgy:EHF36_04925

5. o-Cresol,NADPH:oxogen oxidoreductase (2-hydroxylating), EC 1.14.13.7
   NADPH + O2 + H+ + o-Cresol -> 3-Methylcatechol + H2O + NADP  (cytosol)
   Genes: kgy:EHF36_04925

Subsystem: Toluene degradation